Cardiolipin Biosynthesis CL(13:0/a-17:0/i-18:0/22:0) (SMP0196881)

Organism: Homo sapiens
Category: Metabolite Pathway / Metabolic

Description:
Cardiolipin (CL) is an important component of the inner mitochondrial membrane where it constitutes about 20% of the total lipid composition. It is essential for the optimal function of numerous enzymes that are involved in mitochondrial energy metabolism (Wikipedia). Cardiolipin biosynthesis occurs mainly in the mitochondria, but there also exists an alternative synthesis route for CDP-diacylglycerol that takes place in the endoplasmic reticulum. This second route may supplement this pathway. All membrane-localized enzymes are coloured dark green in the image. First, dihydroxyacetone phosphate (or glycerone phosphate) from glycolysis is used by the cytosolic enzyme glycerol-3-phosphate dehydrogenase [NAD(+)] to synthesize sn-glycerol 3-phosphate. Second, the mitochondrial outer membrane enzyme glycerol-3-phosphate acyltransferase esterifies an acyl-group to the sn-1 position of sn-glycerol 3-phosphate to form 1-acyl-sn-glycerol 3-phosphate (lysophosphatidic acid or LPA). Third, the enzyme 1-acyl-sn-glycerol-3-phosphate acyltransferase converts LPA into phosphatidic acid (PA or 1,2-diacyl-sn-glycerol 3-phosphate) by esterifying an acyl-group to the sn-2 position of the glycerol backbone. PA is then transferred to the inner mitochondrial membrane to continue cardiolipin synthesis. Fourth, magnesium-dependent phosphatidate cytidylyltransferase catalyzes the conversion of PA into CDP-diacylglycerol. Fifth, CDP-diacylglycerol--glycerol-3-phosphate 3-phosphatidyltransferase synthesizes phosphatidylglycerophosphate (PGP). Sixth, phosphatidylglycerophosphatase and protein-tyrosine phosphatase dephosphorylates PGP to form phosphatidylglycerol (PG). Last, cardiolipin synthase catalyzes the synthesis of cardiolipin by transferring a phosphatidyl group from a second CDP-diacylglycerol to PG. It requires a divalent metal cation cofactor.

References:
PMID 16678169, PMID 21173190, PMID 22409430, PMID 16460752, PMID 24549054, PMID 7772607, PMID 14702039, PMID 17974005